A KEGG organism pathway
Organism: Microvirga terrae (Prokaryotes > Bacteria > Alphaproteobacteria > Microvirga)
Projected from a reference pathway through KEGG orthologs, so not all of it need apply to this organism.
Only part of this genome's gene assignments is listed here.

Reaction sequence 1
1) Pyruvate => (S)-2-Acetolactate. (S)-2-Acetolactate + CO2 <=> 2 Pyruvate (R00226, EC 2.2.1.6). Catalysed by acetolactate synthase I/II/III large subunit: HPT29_007680, HPT29_023925, HPT29_028060; acetolactate synthase I/III small subunit: ilvN (HPT29_007690).
2) (S)-2-Acetolactate <=> 3-Hydroxy-3-methyl-2-oxobutanoic acid (R05071, EC 1.1.1.86). Catalysed by ketol-acid reductoisomerase: ilvC (HPT29_007700).
3) 3-Hydroxy-3-methyl-2-oxobutanoic acid => (R)-2,3-Dihydroxy-3-methylbutanoate. (R)-2,3-Dihydroxy-3-methylbutanoate + NADP+ <=> 3-Hydroxy-3-methyl-2-oxobutanoic acid + NADPH + H+ (R04440, EC 1.1.1.86). Catalysed by ketol-acid reductoisomerase: ilvC.
Alternative to steps 2-3: (S)-2-Acetolactate => (R)-2,3-Dihydroxy-3-methylbutanoate. (R)-2,3-Dihydroxy-3-methylbutanoate + NADP+ <=> (S)-2-Acetolactate + NADPH + H+ (R04439, EC 1.1.1.86). Catalysed by ketol-acid reductoisomerase: ilvC.
4) (R)-2,3-Dihydroxy-3-methylbutanoate => 3-Methyl-2-oxobutanoic acid. (R)-2,3-Dihydroxy-3-methylbutanoate <=> 3-Methyl-2-oxobutanoic acid + H2O (R04441, EC 4.2.1.9). Catalysed by dihydroxy-acid dehydratase: ilvD (HPT29_009560), ilvD (HPT29_019835).
5) 3-Methyl-2-oxobutanoic acid <=> L-Valine. L-Valine + 2-Oxoglutarate <=> 3-Methyl-2-oxobutanoic acid + L-Glutamate (R01214, EC 2.6.1.42). Catalysed by branched-chain amino acid aminotransferase: HPT29_006650, HPT29_017505.
6) New starting compound: 2-Oxobutanoate => (S)-2-Aceto-2-hydroxybutanoate. Pyruvate + 2-Oxobutanoate <=> (S)-2-Aceto-2-hydroxybutanoate + CO2 (R08648, EC 2.2.1.6). Catalysed by acetolactate synthase I/II/III large subunit: HPT29_007680, HPT29_023925, HPT29_028060; acetolactate synthase I/III small subunit: ilvN.
7) (S)-2-Aceto-2-hydroxybutanoate <=> (R)-3-Hydroxy-3-methyl-2-oxopentanoate (R05069, EC 1.1.1.86). Catalysed by ketol-acid reductoisomerase: ilvC.
8) (R)-3-Hydroxy-3-methyl-2-oxopentanoate => (R)-2,3-Dihydroxy-3-methylpentanoate. (R)-2,3-Dihydroxy-3-methylpentanoate + NADP+ <=> (R)-3-Hydroxy-3-methyl-2-oxopentanoate + NADPH + H+ (R05068, EC 1.1.1.86). Catalysed by ketol-acid reductoisomerase: ilvC.
9) (R)-2,3-Dihydroxy-3-methylpentanoate => (S)-3-Methyl-2-oxopentanoic acid. (R)-2,3-Dihydroxy-3-methylpentanoate <=> (S)-3-Methyl-2-oxopentanoic acid + H2O (R05070, EC 4.2.1.9). Catalysed by dihydroxy-acid dehydratase: ilvD.
10) (S)-3-Methyl-2-oxopentanoic acid <=> L-Isoleucine. L-Isoleucine + 2-Oxoglutarate <=> (S)-3-Methyl-2-oxopentanoic acid + L-Glutamate (R02199, EC 2.6.1.42). Catalysed by branched-chain amino acid aminotransferase: HPT29_006650, HPT29_017505.

Reaction sequence 2
1) Oxaloacetate + Acetyl-CoA => Citrate. Citrate + CoA <=> Acetyl-CoA + H2O + Oxaloacetate (R00351, EC 2.3.3.1). Catalysed by citrate synthase: gltA (HPT29_012850), HPT29_018900, HPT29_018905.
2) Citrate => Isocitrate. Citrate <=> cis-Aconitate + H2O (R01325, EC 4.2.1.3). Catalysed by aconitate hydratase: acnA (HPT29_000705), acnA (HPT29_001335). Then: Isocitrate <=> cis-Aconitate + H2O (R01900, EC 4.2.1.3). Catalysed by aconitate hydratase: acnA. Alternatively: Citrate <=> Isocitrate (R01324, EC 4.2.1.3). Catalysed by aconitate hydratase: acnA.
3) Isocitrate => 2-Oxoglutarate. Isocitrate + NADP+ <=> Oxalosuccinate + NADPH + H+ (R01899, EC 1.1.1.42). Catalysed by isocitrate dehydrogenase: HPT29_008650. Then: Oxalosuccinate <=> 2-Oxoglutarate + CO2 (R00268, EC 1.1.1.42). Catalysed by isocitrate dehydrogenase: HPT29_008650. Alternatively: Isocitrate + NADP+ <=> 2-Oxoglutarate + CO2 + NADPH + H+ (R00267, EC 1.1.1.42). Catalysed by isocitrate dehydrogenase: HPT29_008650.

Reaction sequence 3
1) L-Glutamate => N-Acetyl-L-glutamate. Acetyl-CoA + L-Glutamate <=> CoA + N-Acetyl-L-glutamate (R00259, EC 2.3.1.1). Catalysed by glutamate N-acetyltransferase / amino-acid N-acetyltransferase: argJ (HPT29_003080); N-acetylglutamate synthase: HPT29_003155.
2) N-Acetyl-L-glutamate => N-Acetyl-L-glutamate 5-phosphate. ATP + N-Acetyl-L-glutamate <=> ADP + N-Acetyl-L-glutamate 5-phosphate (R02649, EC 2.7.2.8). Catalysed by acetylglutamate kinase: argB (HPT29_005765).
3) N-Acetyl-L-glutamate 5-phosphate => N-Acetyl-L-glutamate 5-semialdehyde. N-Acetyl-L-glutamate 5-semialdehyde + Orthophosphate + NADP+ <=> N-Acetyl-L-glutamate 5-phosphate + NADPH + H+ (R03443, EC 1.2.1.38). Catalysed by N-acetyl-gamma-glutamyl-phosphate reductase: argC (HPT29_014285).
4) N-Acetyl-L-glutamate 5-semialdehyde => N-Acetylornithine. N-Acetylornithine + 2-Oxoglutarate <=> N-Acetyl-L-glutamate 5-semialdehyde + L-Glutamate (R02283, EC 2.6.1.11). Catalysed by acetylornithine/N-succinyldiaminopimelate aminotransferase: HPT29_004880, HPT29_021495.
5) N-Acetylornithine => L-Ornithine. N-Acetylornithine + H2O <=> Acetate + L-Ornithine (R00669, EC 3.5.1.16). Catalysed by acetylornithine deacetylase: argE (HPT29_014435), argE (HPT29_021480). Alternatively: N-Acetylornithine + L-Glutamate <=> L-Ornithine + N-Acetyl-L-glutamate (R02282, EC 2.3.1.35). Catalysed by glutamate N-acetyltransferase / amino-acid N-acetyltransferase: argJ.

Reaction sequence 4
1) 3-Methyl-2-oxobutanoic acid + Acetyl-CoA => alpha-Isopropylmalate. alpha-Isopropylmalate + CoA <=> Acetyl-CoA + 3-Methyl-2-oxobutanoic acid + H2O (R01213, EC 2.3.3.13). Catalysed by 2-isopropylmalate synthase: HPT29_007760, cimA (HPT29_016805).
2) alpha-Isopropylmalate => (2R,3S)-3-Isopropylmalate. alpha-Isopropylmalate <=> 2-Isopropylmaleate + H2O (R03968, EC 4.2.1.33). Catalysed by 3-isopropylmalate/(R)-2-methylmalate dehydratase large subunit: leuC (HPT29_001495); 3-isopropylmalate/(R)-2-methylmalate dehydratase small subunit: leuD (HPT29_001520). Then: (2R,3S)-3-Isopropylmalate <=> 2-Isopropylmaleate + H2O (R04001, EC 4.2.1.33). Catalysed by 3-isopropylmalate/(R)-2-methylmalate dehydratase large subunit: leuC; 3-isopropylmalate/(R)-2-methylmalate dehydratase small subunit: leuD.
3) (2R,3S)-3-Isopropylmalate => 4-Methyl-2-oxopentanoate. (2R,3S)-3-Isopropylmalate + NAD+ <=> (2S)-2-Isopropyl-3-oxosuccinate + NADH + H+ (R04426, EC 1.1.1.85). Catalysed by 3-isopropylmalate dehydrogenase: leuB (HPT29_001545). Then: 4-Methyl-2-oxopentanoate + CO2 <=> (2S)-2-Isopropyl-3-oxosuccinate (R01652). Non-enzymatic.

Reaction sequence 5 (genes listed for only part of it)
1) Pyruvate => (R)-2-Methylmalate. Reaction R07399.
2) (R)-2-Methylmalate => 2-Methylmaleate. (R)-2-Methylmalate <=> 2-Methylmaleate + H2O (R03896, EC 4.2.1.35). Catalysed by 3-isopropylmalate/(R)-2-methylmalate dehydratase large subunit: leuC; 3-isopropylmalate/(R)-2-methylmalate dehydratase small subunit: leuD.
3) 2-Methylmaleate => D-erythro-3-Methylmalate. 2-Methylmaleate + H2O <=> D-erythro-3-Methylmalate (R03898, EC 4.2.1.35). Catalysed by 3-isopropylmalate/(R)-2-methylmalate dehydratase large subunit: leuC; 3-isopropylmalate/(R)-2-methylmalate dehydratase small subunit: leuD.
4) D-erythro-3-Methylmalate => 2-Oxobutanoate. 2-Oxobutanoate + CO2 + NADH + H+ <=> D-erythro-3-Methylmalate + NAD+ (R00994, EC 1.1.1.85). Catalysed by 3-isopropylmalate dehydrogenase: leuB.

Further reactions
L-Aspartate => 4-Phospho-L-aspartate. ATP + L-Aspartate <=> ADP + 4-Phospho-L-aspartate (R00480, EC 2.7.2.4). Catalysed by aspartate kinase: HPT29_002985.
4-Phospho-L-aspartate => L-Aspartate 4-semialdehyde. L-Aspartate 4-semialdehyde + Orthophosphate + NADP+ <=> 4-Phospho-L-aspartate + NADPH + H+ (R02291, EC 1.2.1.11). Catalysed by aspartate-semialdehyde dehydrogenase: HPT29_001570.
Links 2-Oxoglutarate + L-Phenylalanine and L-Glutamate + Phenylpyruvate. L-Phenylalanine + 2-Oxoglutarate <=> Phenylpyruvate + L-Glutamate (R00694, EC 2.6.1.1). Catalysed by aspartate aminotransferase: HPT29_006830, HPT29_025150.
Links 2-Oxoglutarate + L-Tyrosine and L-Glutamate + 3-(4-Hydroxyphenyl)pyruvate. L-Tyrosine + 2-Oxoglutarate <=> 3-(4-Hydroxyphenyl)pyruvate + L-Glutamate (R00734, EC 2.6.1.1). Catalysed by aspartate aminotransferase: HPT29_006830, HPT29_025150.
2-Oxoglutarate => Succinyl-CoA. 2-Oxoglutarate + CoA + NAD+ <=> Succinyl-CoA + CO2 + NADH + H+ (R08549, EC 1.2.1.105). Catalysed by 2-oxoglutarate dehydrogenase E1 component: HPT29_002355; dihydrolipoyl dehydrogenase: lpdA (HPT29_002370), lpdA (HPT29_004180), lpdA (HPT29_012990); 2-oxoglutarate dehydrogenase E2 component (dihydrolipoamide succinyltransferase): odhB (HPT29_002365).
2-Oxoadipate => Glutaryl-CoA. 2-Oxoadipate + CoA + NAD+ <=> Glutaryl-CoA + CO2 + NADH + H+ (R01933, EC 1.2.1.-). Catalysed by dihydrolipoyl dehydrogenase: lpdA; 2-oxoglutarate dehydrogenase E2 component (dihydrolipoamide succinyltransferase): odhB.
Pyruvate => Acetyl-CoA. Pyruvate + CoA + NAD+ <=> Acetyl-CoA + CO2 + NADH + H+ (R00209, EC 1.2.1.104). Catalysed by pyruvate dehydrogenase E1 component subunit alpha: pdhA (HPT29_012965), pdhA (HPT29_028065); pyruvate dehydrogenase E1 component subunit beta: HPT29_012970; pyruvate dehydrogenase E1 component: HPT29_001635; dihydrolipoyl dehydrogenase: lpdA; pyruvate dehydrogenase E2 component (dihydrolipoyllysine-residue acetyltransferase): HPT29_012980.
3-Methyl-2-oxobutanoic acid => 2-Methylpropanoyl-CoA. 3-Methyl-2-oxobutanoic acid + CoA + NAD+ <=> 2-Methylpropanoyl-CoA + CO2 + NADH + H+ (R01210, EC 1.2.1.25). Catalysed by 2-oxoisovalerate dehydrogenase E1 component subunit alpha: HPT29_004165; 2-oxoisovalerate dehydrogenase E1 component subunit beta: HPT29_004170; dihydrolipoyl dehydrogenase: lpdA; 2-oxoisovalerate dehydrogenase E2 component (dihydrolipoyl transacylase): HPT29_004175.
2-Oxobutanoate <=> (S)-2-Aminobutanoate. (S)-2-Aminobutanoate + 2-Oxoglutarate <=> 2-Oxobutanoate + L-Glutamate (R10991, EC 2.6.1.42). Catalysed by branched-chain amino acid aminotransferase: HPT29_006650, HPT29_017505.
(S)-3-Methyl-2-oxopentanoic acid => (S)-2-Methylbutanoyl-CoA. (S)-3-Methyl-2-oxopentanoic acid + CoA + NAD+ <=> (S)-2-Methylbutanoyl-CoA + CO2 + NADH + H+ (R03171, EC 1.2.1.25). Catalysed by 2-oxoisovalerate dehydrogenase E1 component subunit alpha: HPT29_004165; 2-oxoisovalerate dehydrogenase E1 component subunit beta: HPT29_004170; dihydrolipoyl dehydrogenase: lpdA; 2-oxoisovalerate dehydrogenase E2 component (dihydrolipoyl transacylase): HPT29_004175.
Oxaloacetate <=> L-Aspartate. L-Aspartate + 2-Oxoglutarate <=> Oxaloacetate + L-Glutamate (R00355, EC 2.6.1.1). Catalysed by aspartate aminotransferase: HPT29_006830, HPT29_025150.
alpha-Isopropylmalate => (2R,3S)-3-Isopropylmalate. (2R,3S)-3-Isopropylmalate <=> alpha-Isopropylmalate (R10170, EC 4.2.1.33). Catalysed by 3-isopropylmalate/(R)-2-methylmalate dehydratase large subunit: leuC; 3-isopropylmalate/(R)-2-methylmalate dehydratase small subunit: leuD.
(2R,3S)-3-Isopropylmalate => 4-Methyl-2-oxopentanoate. (2R,3S)-3-Isopropylmalate + NAD+ <=> 4-Methyl-2-oxopentanoate + CO2 + NADH + H+ (R10052, EC 1.1.1.85). Catalysed by 3-isopropylmalate dehydrogenase: leuB.
4-Methyl-2-oxopentanoate <=> L-Leucine. L-Leucine + 2-Oxoglutarate <=> 4-Methyl-2-oxopentanoate + L-Glutamate (R01090, EC 2.6.1.42). Catalysed by branched-chain amino acid aminotransferase: HPT29_006650, HPT29_017505.
4-Methyl-2-oxopentanoate => 3-Methylbutanoyl-CoA. 4-Methyl-2-oxopentanoate + CoA + NAD+ <=> 3-Methylbutanoyl-CoA + CO2 + NADH + H+ (R01651, EC 1.2.1.25). Catalysed by 2-oxoisovalerate dehydrogenase E1 component subunit alpha: HPT29_004165; 2-oxoisovalerate dehydrogenase E1 component subunit beta: HPT29_004170; dihydrolipoyl dehydrogenase: lpdA; 2-oxoisovalerate dehydrogenase E2 component (dihydrolipoyl transacylase): HPT29_004175.
2-(2'-Methylthio)ethylmalic acid <=> 3-(2'-Methylthio)ethylmalic acid (R08620, EC 4.2.1.170). Catalysed by 3-isopropylmalate/(R)-2-methylmalate dehydratase large subunit: leuC.
Links 2-Oxo-5-methylthiopentanoic acid and Homomethionine. 2-Oxo-5-methylthiopentanoic acid + L-Amino acid <=> Homomethionine + 2-Oxo acid (R08622, EC 2.6.1.-). Catalysed by branched-chain amino acid aminotransferase: HPT29_006650, HPT29_017505.
2-(3'-Methylthio)propylmalic acid <=> 3-(3'-Methylthio)propylmalic acid (R08624, EC 4.2.1.170). Catalysed by 3-isopropylmalate/(R)-2-methylmalate dehydratase large subunit: leuC.
Links 2-Oxo-6-methylthiohexanoic acid and Dihomomethionine. 2-Oxo-6-methylthiohexanoic acid + L-Amino acid <=> Dihomomethionine + 2-Oxo acid (R08626, EC 2.6.1.-). Catalysed by branched-chain amino acid aminotransferase: HPT29_006650, HPT29_017505.
2-(4'-Methylthio)butylmalic acid <=> 3-(4'-Methylthio)butylmalic acid (R08628, EC 4.2.1.170). Catalysed by 3-isopropylmalate/(R)-2-methylmalate dehydratase large subunit: leuC.
2-(5'-Methylthio)pentylmalic acid <=> 3-(5'-Methylthio)pentylmalic acid (R08634, EC 4.2.1.170). Catalysed by 3-isopropylmalate/(R)-2-methylmalate dehydratase large subunit: leuC.
2-(6'-Methylthio)hexylmalic acid <=> 3-(6'-Methylthio)hexylmalic acid (R08641, EC 4.2.1.170). Catalysed by 3-isopropylmalate/(R)-2-methylmalate dehydratase large subunit: leuC.
2-(7'-Methylthio)heptylmalic acid <=> 3-(7'-Methylthio)heptylmalic acid (R08645, EC 4.2.1.170). Catalysed by 3-isopropylmalate/(R)-2-methylmalate dehydratase large subunit: leuC.

The pathway described above: 2-Oxocarboxylic acid metabolism - Microvirga terrae
KEGG pathway mtez01210
Class: Pathway map

2-Oxocarboxylic acids, also called 2-oxo acids and alpha-keto acids, are the most elementary set of metabolites that includes pyruvate (2-oxopropanoate), 2-oxobutanoate, oxaloacetate (2-oxosuccinate) and 2-oxoglutarate. This diagram illustrates the architecture of chain extension and modification reaction modules for 2-oxocarboxylic acids. The chain extension module RM001 is a tricarboxylic pathway where acetyl-CoA derived carbon is used to extend the chain length by one. The chain modification modules RM002 (including RM032) and RM033, together with a reductive amination step (RC00006 or RC00036), generate basic and branched-chain amino acids, respectively. The modification module RM030 is used in the biosynthesis of glucosinolates, a class of plant secondary metabolites, for conversion to oxime followed by addition of thio-glucose moiety. Furthermore, the chain extension from 2-oxoadipate to 2-oxosuberate is followed by coenzyme B biosynthesis in methonogenic archaea.

Modules complete in this genome
Valine/isoleucine biosynthesis, pyruvate => valine / 2-oxobutanoate => isoleucine (M00019)
Ornithine biosynthesis, glutamate => ornithine (M00028)
Citrate cycle, first carbon oxidation, oxaloacetate => 2-oxoglutarate (M00010)
Citrate cycle, second carbon oxidation, 2-oxoglutarate => oxaloacetate (M00011)
Leucine biosynthesis, 2-oxoisovalerate => 2-oxoisocaproate (M00432)
Pyruvate oxidation, pyruvate => acetyl-CoA (M00307)

Related pathways
Citrate cycle (TCA cycle); Arginine biosynthesis; Alanine, aspartate and glutamate metabolism; Glycine, serine and threonine metabolism; Cysteine and methionine metabolism; Valine, leucine and isoleucine biosynthesis; Lysine biosynthesis; Lysine degradation; Pyruvate metabolism; Propanoate metabolism; Methane metabolism
